# Cardiolipin Biosynthesis CL(14:0/18:0/18:1(9Z)/20:3(5Z,8Z,11Z)) (SMP0083008, PW084026)

Organism: Caenorhabditis elegans
Category: Metabolic

## Summary
Cardiolipin (CL) is an important component of the inner mitochondrial membrane where it constitutes about 20% of the total lipid composition. It is essential for the optimal function of numerous enzymes that are involved in mitochondrial energy metabolism (Wikipedia). Cardiolipin biosynthesis occurs mainly in the mitochondria, but there also exists an alternative synthesis route for CDP-diacylglycerol that takes place in the endoplasmic reticulum. This second route may supplement this pathway. All membrane-localized enzymes are coloured dark green in the image. First, dihydroxyacetone phosphate (or glycerone phosphate) from glycolysis is used by the cytosolic enzyme glycerol-3-phosphate dehydrogenase [NAD(+)] to synthesize sn-glycerol 3-phosphate. Second, the mitochondrial outer membrane enzyme glycerol-3-phosphate acyltransferase esterifies an acyl-group to the sn-1 position of sn-glycerol 3-phosphate to form 1-acyl-sn-glycerol 3-phosphate (lysophosphatidic acid or LPA). Third, the enzyme 1-acyl-sn-glycerol-3-phosphate acyltransferase converts LPA into phosphatidic acid (PA or 1,2-diacyl-sn-glycerol 3-phosphate) by esterifying an acyl-group to the sn-2 position of the glycerol backbone. PA is then transferred to the inner mitochondrial membrane to continue cardiolipin synthesis. Fourth, magnesium-dependent phosphatidate cytidylyltransferase catalyzes the conversion of PA into CDP-diacylglycerol. Fifth, CDP-diacylglycerol--glycerol-3-phosphate 3-phosphatidyltransferase synthesizes phosphatidylglycerophosphate (PGP). Sixth, phosphatidylglycerophosphatase and protein-tyrosine phosphatase dephosphorylates PGP to form phosphatidylglycerol (PG). Last, cardiolipin synthase catalyzes the synthesis of cardiolipin by transferring a phosphatidyl group from a second CDP-diacylglycerol to PG.

## Reactions
1. NADH + Dihydroxyacetone phosphate + Hydrogen Ion => NAD + Glycerol 3-phosphate; enzyme: Glycerol-3-phosphate dehydrogenase [NAD(+)], cytoplasmic (gpdh-2)
2. Tetradecanoyl-CoA + Glycerol 3-phosphate => Coenzyme A + LPA(14:0/0:0); enzyme: Probable glycerol-3-phosphate acyltransferase, mitochondrial (acl-6)
3. Stearoyl-CoA + LPA(14:0/0:0) => Coenzyme A + PA(14:0/18:0); enzyme: Putative 1-acyl-sn-glycerol-3-phosphate acyltransferase acl-1 (acl-1)
4. Transport: PA(14:0/18:0) [Mitochondrial Outer Membrane] => PA(14:0/18:0) [Mitochondrial Inner Membrane]
5. Cytidine triphosphate + PA(14:0/18:0) => CDP-DG(14:0/18:0) + Pyrophosphate; enzyme: Phosphatidate cytidylyltransferase (cdgs-1); EC 2.7.7.41
6. CDP-DG(14:0/18:0) + Glycerol 3-phosphate => Cytidine monophosphate + PGP(14:0/18:0); enzyme: CDP-diacylglycerol--glycerol-3-phosphate 3-phosphatidyltransferase (pgs-1); EC 2.7.8.5
7. Water + PGP(14:0/18:0) => PG(14:0/18:0) + Phosphate; enzyme: Uncharacterized protein (F13D11.3)
8. CDP-DG(18:1(9Z)/20:3(5Z,8Z,11Z)) + PG(14:0/18:0) => Cytidine monophosphate + CL(14:0/18:0/18:1(9Z)/20:3(5Z,8Z,11Z)); enzyme: Probable cardiolipin synthase (CMP-forming) (crls-1)

## Linked pathways
Glycolysis via Dihydroxyacetone phosphate

## Proteins
Probable glycerol-3-phosphate dehydrogenase 2 (gpdh-2, P34517); Probable cardiolipin synthase (CMP-forming) (crls-1, O01916); Uncharacterized protein (F13D11.3, Q19388); CDP-diacylglycerol--glycerol-3-phosphate 3-phosphatidyltransferase (pgs-1, Q9BL79); Phosphatidate cytidylyltransferase (cdgs-1, P53439); Putative 1-acyl-sn-glycerol-3-phosphate acyltransferase acl-1 (acl-1, Q93841); Probable glycerol-3-phosphate acyltransferase, mitochondrial (acl-6, Q22949)

## Metabolites
CDP-DG(14:0/18:0); CDP-DG(18:1(9Z)/20:3(5Z,8Z,11Z)); CL(14:0/18:0/18:1(9Z)/20:3(5Z,8Z,11Z)); Coenzyme A; Cytidine monophosphate; Cytidine triphosphate; Dihydroxyacetone phosphate; Glycerol 3-phosphate; Hydrogen Ion; LPA(14:0/0:0); NAD; NADH; PA(14:0/18:0); PG(14:0/18:0); PGP(14:0/18:0); Phosphate; Pyrophosphate; Stearoyl-CoA; Tetradecanoyl-CoA; Water